Cardiolipin Biosynthesis CL(i-13:0/18:2(9Z,11Z)/i-24:0/a-15:0)[rac] (SMP0354167)

Organism: Homo sapiens
Category: Metabolite Pathway / Metabolic

Summary
Cardiolipin (CL) is an important component of the inner mitochondrial membrane where it constitutes about 20% of the total lipid composition. It is essential for the optimal function of numerous enzymes that are involved in mitochondrial energy metabolism (Wikipedia). Cardiolipin biosynthesis occurs mainly in the mitochondria, but there also exists an alternative synthesis route for CDP-diacylglycerol that takes place in the endoplasmic reticulum. This second route may supplement this pathway. All membrane-localized enzymes are coloured dark green in the image. First, dihydroxyacetone phosphate (or glycerone phosphate) from glycolysis is used by the cytosolic enzyme glycerol-3-phosphate dehydrogenase [NAD(+)] to synthesize sn-glycerol 3-phosphate. Second, the mitochondrial outer membrane enzyme glycerol-3-phosphate acyltransferase esterifies an acyl-group to the sn-1 position of sn-glycerol 3-phosphate to form 1-acyl-sn-glycerol 3-phosphate (lysophosphatidic acid or LPA). Third, the enzyme 1-acyl-sn-glycerol-3-phosphate acyltransferase converts LPA into phosphatidic acid (PA or 1,2-diacyl-sn-glycerol 3-phosphate) by esterifying an acyl-group to the sn-2 position of the glycerol backbone. PA is then transferred to the inner mitochondrial membrane to continue cardiolipin synthesis. Fourth, magnesium-dependent phosphatidate cytidylyltransferase catalyzes the conversion of PA into CDP-diacylglycerol. Fifth, CDP-diacylglycerol--glycerol-3-phosphate 3-phosphatidyltransferase synthesizes phosphatidylglycerophosphate (PGP). Sixth, phosphatidylglycerophosphatase and protein-tyrosine phosphatase dephosphorylates PGP to form phosphatidylglycerol (PG). Last, cardiolipin synthase catalyzes the synthesis of cardiolipin by transferring a phosphatidyl group from a second CDP-diacylglycerol to PG. It requires a divalent metal cation cofactor.

Proteins
Glycerol-3-phosphate dehydrogenase [NAD(+)], cytoplasmic (GPD1, P21695); 1-Acyl-sn-glycerol-3-phosphate acyltransferase epsilon (AGPAT5, Q9NUQ2); Phosphatidate cytidylyltransferase 2 (CDS2, O95674); CDP-diacylglycerol--glycerol-3-phosphate 3-phosphatidyltransferase, mitochondrial (PGS1, Q32NB8); Phosphatidylglycerophosphatase and protein-tyrosine phosphatase 1 (PTPMT1, Q8WUK0); Cardiolipin synthase (CRLS1, Q9UJA2); Glycerol-3-phosphate acyltransferase

Genes in the diagram
GPAM

Metabolites
(9Z,11Z)-Octadecadienoyl-CoA; CDP-DG(i-13:0/18:2(9Z,11Z)); CDP-DG(i-24:0/a-15:0); Coenzyme A; Cytidine monophosphate; Cytidine triphosphate; Dihydroxyacetone phosphate; Glycerol 3-phosphate; Hydrogen Ion; Isotridecanoyl-CoA; LysoPA(i-13:0/0:0); NAD; NADH; PA(i-13:0/18:2(9Z,11Z)); PG(16:0/16:0); PGP(i-13:0/18:2(9Z,11Z)); Phosphate; Pyrophosphate; Water

Reactions among these elements
1. Dihydroxyacetone phosphate + NADH => Glycerol 3-phosphate + NAD; catalyst: Glycerol-3-phosphate dehydrogenase [NAD(+)], cytoplasmic (GPD1)
2. Isotridecanoyl-CoA + Glycerol 3-phosphate => Coenzyme A + LysoPA(i-13:0/0:0); catalyst: Glycerol-3-phosphate acyltransferase (GPAM)
3. LysoPA(i-13:0/0:0) + (9Z,11Z)-Octadecadienoyl-CoA => PA(i-13:0/18:2(9Z,11Z)) + Coenzyme A; catalyst: 1-Acyl-sn-glycerol-3-phosphate acyltransferase epsilon (AGPAT5)
4. Cytidine triphosphate + PA(i-13:0/18:2(9Z,11Z)) => Pyrophosphate + CDP-DG(i-13:0/18:2(9Z,11Z)); catalyst: Phosphatidate cytidylyltransferase 2 (CDS2)
5. CDP-DG(i-13:0/18:2(9Z,11Z)) + Glycerol 3-phosphate => PGP(i-13:0/18:2(9Z,11Z)) + Cytidine monophosphate; catalyst: CDP-diacylglycerol--glycerol-3-phosphate 3-phosphatidyltransferase, mitochondrial (PGS1)

References
PMID 16678169, PMID 21173190, PMID 22409430, PMID 18238778, PMID 24549054, PMID 7772607, PMID 14702039, PMID 17974005